One subsystem of L_lactis_3A (DriesClose/Validation-PaRMMoSaHN), a genome-scale metabolic model of an organism or community that the file does not name: 3 reactions and 2 genes.

1. Glycolate:NAD+ oxidoreductase, EC 1.1.1.29
   NAD + Glycolate → H+ + Glyoxalate + NADH  (cytosol)
   Genes: EABAIN_02910

2. D-Glycerate:NAD+ 2-oxidoreductase, EC 1.1.1.29
   NAD + Glycerate ⇌ H+ + NADH + Hydroxypyruvate  (cytosol)
   Genes: EABAIN_02910

3. L-Arabinonate hydro-lyase, EC 4.2.1.25
   L-Arabinonate → H2O + 2-Dehydro-3-deoxy-L-pentonate  (cytosol)
   Genes: EABAIN_06470

Subsystem: L-arabinose degradation IV